One subsystem of AGORA2 Escherichia coli DEC7C, a genome-scale metabolic model of Escherichia coli DEC7C, version 2.01: 4 reactions and 2 genes.

- Coniferaldehyde + Water + Nicotinamide adenine dinucleotide phosphate <-> Ferulate + 2 proton + Nicotinamide adenine dinucleotide phosphate - reduced in the cytosol. Coniferyl aldehyde:NADP oxidoreductase, encoded by WP_001324480.1 or ECDEC7C_RS17585.
- Coniferaldehyde + Water + Nicotinamide adenine dinucleotide <-> Ferulate + 2 proton + Nicotinamide adenine dinucleotide - reduced in the cytosol. Coniferyl aldehyde:NAD oxidoreductase, encoded by WP_001324480.1 or ECDEC7C_RS17585.
- Water + Nicotinamide adenine dinucleotide phosphate + Sinapaldehyde <-> 2 proton + Nicotinamide adenine dinucleotide phosphate - reduced + Sinapate in the cytosol. sinapoyl aldehyde:NADP oxidoreductase, encoded by WP_001324480.1 or ECDEC7C_RS17585.
- Water + Nicotinamide adenine dinucleotide + Sinapaldehyde <-> 2 proton + Nicotinamide adenine dinucleotide - reduced + Sinapate in the cytosol. sinapoyl aldehyde:NAD oxidoreductase, encoded by ECDEC7C_RS17585 or WP_001324480.1.

Subsystem: Phenylpropanoid biosynthesis